folate polyglutamylation in an organism or community that the file does not name
Subsystem of B_longum_NCC2705 (cumbof/muODE), a genome-scale metabolic model of an organism or community that the file does not name. It holds 7 reactions and 2 genes.

1. 7,8-dihydropteroate:L-glutamate ligase (ADP-forming) (rxn01603_c0), EC 6.3.2.12
   ATP + L-Glutamate + Dihydropteroate => H+ + ADP + Phosphate + Dihydrofolate  (cytosol)
   Genes: NC_004307_2_197

2. Tetrahydrofolate:L-glutamate gamma-ligase (ADP-forming) (rxn00689_c0), EC 6.3.2.17
   ATP + L-Glutamate + Tetrahydrofolate => H+ + ADP + Phosphate + THF-L-glutamate  (cytosol)
   Genes: NC_004307_2_197

3. Formate:tetrahydrofolate ligase (ADP-forming) (rxn00690_c0), EC 6.3.4.3
   ATP + Formate + Tetrahydrofolate => ADP + Phosphate + 10-Formyltetrahydrofolate  (cytosol)
   Genes: NC_004307_2_1202

4. 10-Formyltetrahydrofolate:L-glutamate ligase (ADP-forming) (rxn01210_c0), EC 6.3.2.12
   ATP + L-Glutamate + 10-Formyltetrahydrofolate => H+ + ADP + Phosphate + 10-Formyl-THF-L-glutamate  (cytosol)
   Genes: NC_004307_2_197

5. 10-Formyltetrahydrofolyl L-glutamate:L-glutamate gamma-ligase (ADP-forming) (rxn06882_c0), EC 6.3.2.17
   ATP + L-Glutamate + 10-Formyl-THF-L-glutamate => H+ + ADP + Phosphate + 10-Formyl-THF-polyglutamate  (cytosol)
   Genes: NC_004307_2_197

6. 5,10-Methylenetetrahydrofolate:glycine hydroxymethyltransferase (rxn00692_c0), EC 2.1.2.1
   H2O + Glycine + 5-10-Methylenetetrahydrofolate <=> L-Serine + Tetrahydrofolate  (cytosol)

7. 5,10-methylenetetrahydromethanopterin:glycine hydroxymethyltransferase (rxn15964_c0), EC 2.1.2.1
   L-Serine + H4MPT => H2O + Glycine + 5,10-Methylenetetrahydromethanopterin  (cytosol) Closed in the default model.

Genes: NC_004307_2_197, NC_004307_2_1202